One subsystem of AGORA2 Citrobacter sp A1, a genome-scale metabolic model of Citrobacter sp A1, version 2.01: 6 reactions and 4 genes.

- L-ascorbate-6-phosphate + Water → 3-keto-L-gulonate-6-phosphate + proton in the cytosol. L-ascorbate 6-phosphate lactonase (EC 3.1.1.-), encoded by WYG_RS09060.
- D-Galactarate → 5-Dehydro-4-deoxy-D-glucarate + Water in the cytosol. galactarate dehydratase (EC 4.2.1.42), encoded by WYG_RS19495.
- 5-Dehydro-4-deoxy-D-glucarate → 2-Hydroxy-3-oxopropanoate + Pyruvate in the cytosol. 5-dehydro-4-deoxyglucarate aldolase (EC 4.1.2.20), encoded by WYG_RS19510.
- 2-Hydroxy-3-oxopropanoate + Pyruvate ⇌ 2-Dehydro-3-deoxy-D-glucarate in the cytosol. 2-dehydro-3-deoxyglucarate aldolase (EC 4.1.2.20), encoded by WYG_RS19510.
- D-glucarate(2-) → 5-Dehydro-4-deoxy-D-glucarate + Water in the cytosol. glucarate dehydratase (EC 4.2.1.40), encoded by WYG_RS09875.
- D-glucarate(2-) → 2-Dehydro-3-deoxy-D-glucarate + Water in the cytosol. D-glucarate hydro-lyase (EC 4.2.1.40), encoded by WYG_RS09875.

Subsystem: Ascorbate and aldarate metabolism